AGORA2 Enterococcus faecalis TX4244: Sulfur metabolism
Organism: Enterococcus faecalis TX4244
6 reactions and 14 genes.

- S-Alkyl-L-cysteine S-oxide <=> 2-aminoacrylic acid + Alkyl sulfenate in the cytosol. S-Alkyl-L-cysteine S-oxide alkyl-sulfenate-lyase, encoded by HMPREF9497_RS04515 or HMPREF9497_RS06705.
- 2 Aryl thiol + Hydroperoxide <=> H2O + alcohol + Oxidized thiol-containing reductant (R-S-S-R) in the cytosol. thiol-containing-reductant:hydroperoxide oxidoreductase, encoded by WP_002394733.1 or WP_002356396.1.
- Acetoacetate + Coenzyme M + NADP+ <=> CO2 + NADPH + 2-(2-Oxopropylthio)ethanesulfonate in the cytosol. 2-mercaptoethanesulfonate,acetoacetate:NADP+ oxidoreductase, encoded by WP_010776060.1 or WP_002357780.1.
- H2O + S-Methyl-3-phospho-1-thio-D-glycerate <=> H+ + S-Methyl-1-thio-D-glycerate + phosphate in the cytosol. S-Methyl-3-phospho-1-thio-D-glycerate phosphohydrolase, encoded by HMPREF9497_RS04615.
- H+ + NADPH + Oxidized thioredoxin <=> NADP+ + Reduced thioredoxin in the cytosol. Thioredoxin reductase (EC 1.8.1.9), encoded by HMPREF9497_RS09880 or HMPREF9497_RS04530. MetaNetX MNXR84310.
- 2 Reduced glutathione + thiosulfate(2-) <=> Oxidized glutathione + Hydrogen sulfide + Sulfite in the cytosol. Thiosulfate thiol sulfurtransferase, encoded by WP_002394705.1 or WP_002356959.1 or WP_002425382.1 or HMPREF9497_RS17480 or HMPREF9497_RS05185. MetaNetX MNXR84885.